Ether lipid metabolism - Sorangium cellulosum So ce56
KEGG pathway scl00565
Organism: Sorangium cellulosum So ce56 (Prokaryotes > Bacteria > Myxococcota > Sorangium)
Derived from the reference map by orthology, which does not show that the pathway is active here.
Class: Metabolism > Lipid metabolism

Reactions
  O-1-Alk-1-enyl-2-acyl-sn-glycero-3-phosphoethanolamine => 1-Alkenyl-2-acylglycerol. O-1-Alk-1-enyl-2-acyl-sn-glycero-3-phosphoethanolamine + H2O <=> 1-Alkenyl-2-acylglycerol + Ethanolamine phosphate (R07381, EC 3.1.4.3). Catalysed by phospholipase C: sce3773.
  Acylglycerone phosphate => O-Alkylglycerone phosphate. Acylglycerone phosphate + Long-chain alcohol <=> O-Alkylglycerone phosphate + Long-chain acid anion (R04311, EC 2.5.1.26). Catalysed by alkyldihydroxyacetonephosphate synthase: sce9031, sce9321.
